HS_578T_Zielinski_2017_core (PhysiCelldFBA/dfba_sbml_models): Tryptophan metabolism
Organism: Homo sapiens
12 reactions and 13 genes.
The model file names no subsystems; reactions are grouped by the subsystem or pathway that their identifiers have in BiGG, VMH, KEGG or MetaCyc, so a group may be only a fragment of its pathway.

reaction | equation | compartment | EC | gene rule | PMID
glutaryl-CoA dehydrogenase (mitochondria) | FAD + Glutaryl-CoA + H+ => Crotonoyl-CoA + CO2 + FADH2 | mitochondrion | 1.3.8.6, 1.3.99.7 | GCDH or GCDH | -
3-hydroxyacyl-CoA dehydratase (3-hydroxybutanoyl-CoA) (mitochondria) | (S)-3-Hydroxybutanoyl-CoA <=> Crotonoyl-CoA + H2O | mitochondrion | 4.2.1.150, 4.2.1.17, 4.2.1.55 | AUH or ECHS1 or (HADHA and HADHB) | -
3-hydroxyacyl-CoA dehydrogenase (acetoacetyl-CoA) (mitochondria) | Acetoacetyl-CoA + H+ + NADH <=> (S)-3-Hydroxybutanoyl-CoA + NAD+ | mitochondrion | 1.1.1.35 | HSD17B10 or (HADHA and HADHB) or HADH | -
L-Tryptophan:oxygen 2,3-oxidoreductase (decyclizing) | O2 + L-Tryptophan => L-Formylkynurenine | cytosol | 1.13.11.11, 1.13.11.52 | TDO2 | -
N-Formyl-L-kynurenine amidohydrolase | L-Formylkynurenine + H2O => L-Kynurenine + Formate + H+ | cytosol | 3.5.1.9 | - | -
kynurenine 3-monooxygenase | L-Kynurenine + H+ + NADH + O2 => H2O + 3-Hydroxy-L-kynurenine + NAD+ | cytosol | 1.14.13.9 | KMO | -
3-Hydroxy-L-kynurenine hydrolase | H2O + 3-Hydroxy-L-kynurenine => 3-Hydroxyanthranilate + L-Alanine | cytosol | 3.7.1.3 | KYNU | -
3-hydroxyanthranilate 3,4-dioxygenase | 3-Hydroxyanthranilate + O2 => 2-Amino-3-carboxymuconate semialdehyde + H+ | cytosol | 1.13.11.6 | HAAO | -
picolinic acid decarboxylase | 2-Amino-3-carboxymuconate semialdehyde + H+ => 2-Aminomuconate 6-semialdehyde + CO2 | cytosol | 4.1.1.45 | ACMSD | -
aminomuconate-semialdehyde dehydrogenase | 2-Aminomuconate 6-semialdehyde + H2O + NAD+ => 2-Aminomuconate + 2 H+ + NADH | cytosol | 1.2.1.32 | - | -
2-aminomuconate reductase | 2-Aminomuconate + H+ + H2O + NADH => 2-Oxoadipate + NAD+ + Ammonium | cytosol | 1.5.1.- | - | -
2-oxoadipate shuttle (cytosol/mitochondria) | 2-Oxoadipate [cytosol] + 2-Oxoglutarate [mitochondrion] <=> 2-Oxoglutarate [cytosol] + 2-Oxoadipate [mitochondrion] | several | - | SLC25A21 | -